One subsystem of Gut microbiome atlas model msp_0028, a genome-scale metabolic model of Parabacteroides goldsteinii (metagenomic species pangenome msp_0028): 3 reactions.
The model file names no subsystems; reactions are grouped by the subsystem or pathway that their identifiers have in BiGG, VMH, KEGG or MetaCyc, so a group may be only a fragment of its pathway.

- HMG-CoA <=> Acetyl-CoA + Acetoacetate in the cytosol. (S)-3-Hydroxy-3-methylglutaryl-CoA acetoacetate-lyase (EC 4.1.3.4), no gene assigned.
- Succinyl-CoA + Acetoacetate <=> Succinate + Acetoacetyl-CoA in the cytosol. Succinyl-CoA:3-oxo-acid CoA-transferase (EC 2.8.3.5), no gene assigned.
- NAD + (R)-3-Hydroxybutanoate <=> NADH + H+ + Acetoacetate in the cytosol. (R)-3-Hydroxybutanoate:NAD+ oxidoreductase (EC 1.1.1.30), no gene assigned.

Subsystem: Synthesis and degradation of ketone bodies